TCA Cycle in Sinorhizobium meliloti 1021
Subsystem of iHZ565 (MEWorkbench/biocomponents), a genome-scale metabolic model of Sinorhizobium meliloti 1021. It holds 9 reactions and 13 genes.

1. succinyl-CoA synthetase (ADP-forming) (SUCOAS), EC 6.2.1.5
   ATP + CoA + Succinate <-> ADP + Phosphate + Succinyl-CoA  (cytosol)
   Genes: (SMc02480) and (SMc02481)

2. succinate dehydrogenase (SUCD1), EC 1.3.99.1
   FAD + Succinate <-> FADH2 + Fumarate  (cytosol)
   Genes: (SMc02463) and (SMc02464) and (SMc02465) and (SMc02466)

3. fumarase (FUM), EC 4.2.1.2
   Fumarate + H2O <-> L-Malate  (cytosol)
   Genes: SMc00149

4. citrate synthase (CS), EC 2.3.3.1
   Acetyl-CoA + H2O + Oxaloacetate -> Citrate + CoA + H+  (cytosol)
   Genes: SMc02087

5. aconitase (half-reaction A, Citrate hydro-lyase) (ACONTa), EC 4.2.1.3
   Citrate <-> cis-Aconitate + H2O  (cytosol)
   Genes: SMc03846

6. aconitase (half-reaction B, Isocitrate hydro-lyase) (ACONTb), EC 4.2.1.3
   cis-Aconitate + H2O <-> Isocitrate  (cytosol)
   Genes: SMc03846

7. isocitrate dehydrogenase (NAD) (ICDHyr), EC 1.1.1.42
   Isocitrate + NAD+ <-> 2-Oxoglutarate + CO2 + NADH  (cytosol)
   Genes: SMc00480

8. oxoglutarate dehydrogenase (lipoamide) (AKGDa), EC 1.2.4.2
   2-Oxoglutarate + H+ + Lipoamide <-> CO2 + S-Succinyldihydrolipoamide  (cytosol)
   Genes: SMc02482

9. oxoglutarate dehydrogenase (dihydrolipoamide S-succinyltransferase) (AKGDb), EC 2.3.1.61
   CoA + S-Succinyldihydrolipoamide -> Dihydrolipoamide + Succinyl-CoA  (cytosol)
   Genes: (SM_b20019) or (SMc02483)